L-lysine biosynthesis I in an organism or community that the file does not name
Subsystem of AC (cumbof/muODE), a genome-scale metabolic model of an organism or community that the file does not name. It holds 8 reactions and 7 genes.

1. ATP:L-aspartate 4-phosphotransferase (rxn00337_c0), EC 2.7.2.4
   ATP + L-Aspartate <=> ADP + 4-Phospho-L-aspartate  (cytosol)
   Genes: CP102254_1_3041
   KEGG R00480; MetaNetX MNXR96085

2. L-Aspartate-4-semialdehyde:NADP+ oxidoreductase (phosphorylating) (rxn01643_c0), EC 1.2.1.11
   Phosphate + NADP + L-Aspartate4-semialdehyde <=> H+ + NADPH + 4-Phospho-L-aspartate  (cytosol)
   Genes: CP102254_1_1985
   KEGG R02291; MetaNetX MNXR96039

3. L-Aspartate-4-semialdehyde hydro-lyase (adding pyruvate and cyclizing) (rxn01644_c0), EC 4.3.3.7
   Pyruvate + L-Aspartate4-semialdehyde => H2O + H+ + (2S,4S)-4-Hydroxy-2,3,4,5-tetrahydrodipicolinate  (cytosol)
   Genes: CP102254_1_2543

4. 2,3,4,5-Tetrahydrodipicolinate:NAD+ oxidoreductase (rxn02928_c0), EC 1.17.1.8
   H+ + NADH + (2S,4S)-4-Hydroxy-2,3,4,5-tetrahydrodipicolinate => H2O + NAD + tetrahydrodipicolinate  (cytosol)
   Genes: CP102254_1_2542

5. 2,3,4,5-Tetrahydrodipicolinate:NADP+ oxidoreductase (rxn02929_c0), EC 1.17.1.8
   H+ + NADPH + (2S,4S)-4-Hydroxy-2,3,4,5-tetrahydrodipicolinate => H2O + NADP + tetrahydrodipicolinate  (cytosol)
   Genes: CP102254_1_2542

6. LL-2,6-Diaminoheptanedioate 2-epimerase (rxn01974_c0), EC 5.1.1.7
   LL-2,6-Diaminopimelate <=> meso-2,6-Diaminopimelate  (cytosol)
   Genes: CP102254_1_1382
   KEGG R02735; MetaNetX MNXR97143

7. meso-2,6-diaminoheptanedioate carboxy-lyase (L-lysine-forming) (rxn00313_c0), EC 4.1.1.20
   H+ + meso-2,6-Diaminopimelate => CO2 + L-Lysine  (cytosol)
   KEGG R00451; MetaNetX MNXR97141

8. N-Succinyl-L-2,6-diaminoheptanedioate:2-oxoglutarate amino-transferase (rxn03087_c0), EC 2.6.1.17
   2-Oxoglutarate + N-Succinyl-L-2,6-diaminopimelate <=> L-Glutamate + N-Succinyl-L-2-amino-6-oxopimelate  (cytosol)
   Genes: CP102254_1_1971 or CP102254_1_1987
   KEGG R04475; MetaNetX MNXR104301

Genes: CP102254_1_3041, CP102254_1_1985, CP102254_1_2543, CP102254_1_1382, CP102254_1_2542, CP102254_1_1971, CP102254_1_1987